One subsystem of blankName (saracardoso/Metabolic_Models), a genome-scale metabolic model of Homo sapiens: 53 reactions and 68 genes.

reaction | equation | compartment | EC | gene rule | PMID
MAR05407 | CO2 + H2O -> carbonate | extracellular | 4.2.1.1 | CA12 or CA2 or CA9 or CA14 or CA6 or CA1 or NAE1 or CA3 or CA4 or CA7 or CA5B or CA5A or CA8 or CA13 | 10938543, 11493685, 12713833, 12747791, 14640555, 17259996, 17504134, 17826101, 7011879, 7672338 Closed in the default model.
MAR05409 | carbonate -> H+ + HCO3- | extracellular | - | - | - Closed in the default model.
MAR03955 | CO2 + H2O -> H+ + HCO3- | cytosol | 4.2.1.1 | CA12 or CA2 or CA9 or CA14 or CA6 or CA1 or NAE1 or CA3 or CA4 or CA7 or CA5B or CA5A or CA8 or CA13 | - Closed in the default model.
MAR08749 | H+ + HCO3- -> carbonate | cytosol | - | - | - Closed in the default model.
MAR03984 | 2 H2O2 -> 2 H2O + O2 | peroxisome | 1.11.1.6 | CAT or ABTB2 | 12054464, 1657986
MAR04201 | H2O2 + methanol -> formaldehyde + 2 H2O | cytosol | 1.11.1.6, 1.11.1.7 | PRDX6 or EPX or CAT or PXDN or PXDNL or LPO | 12054464 Closed in the default model.
MAR04202 | methanol + NAD+ -> formaldehyde + H+ + NADH | cytosol | 1.1.1.244 | ADHFE1 or ADH6 or PTGR3 or ADH1A or ADH7 or ADH1B or ADH5 or ADH4 or ADH1C | - Closed in the default model.
MAR05127 | NH4+ -> H+ + NH3 | cytosol | - | - | - Closed in the default model.
MAR05128 | NH4+ -> H+ + NH3 | extracellular | - | - | - Closed in the default model.
MAR05363 | H2O + triphosphate -> H+ + Pi + PPi | cytosol | 3.6.1.25 | - | 11278456
MAR05406 | CO2 + H2O -> carbonate | cytosol | 4.2.1.1 | CA12 or CA2 or CA9 or CA14 or CA6 or CA1 or NAE1 or CA3 or CA4 or CA7 or CA5B or CA5A or CA8 or CA13 | 10938543, 11493685, 12713833, 12747791, 14640555, 17259996, 17504134, 17826101, 7011879, 7672338 Closed in the default model.
MAR07794 | H2O + PPi -> H+ + 2 Pi | nucleus | - | LHPP or PPA2 or PRUNE1 or PPA1 | - Closed in the default model.
MAR08617 | H2O + triphosphate -> H+ + Pi + PPi | mitochondria | - | - | -
MAR08750 | H+ + HCO3- -> carbonate | mitochondria | - | - | - Closed in the default model.
MAR08751 | CO2 + H2O -> carbonate | mitochondria | 4.2.1.1 | CA5B or CA5A | - Closed in the default model.
MAR08752 | H2O2 + methanol -> formaldehyde + 2 H2O | lysosome | 1.11.1.7, 1.11.1.8, 1.11.2.2 | MPO or TPO or PRDX6 or EPX or LPO | - Closed in the default model.
Thioredoxin (Ubiquinone 10) Reductase (NADPH) | H+ + NADPH + ubiquinone -> NADP+ + ubiquinol | cytosol | 1.8.1.9 | TXNRD1 | 12435734, 8577704, 8999974 Closed in the default model.
Thioredoxin (Ubiquinone 10) Reductase (NADH) | H+ + NADH + ubiquinone -> NAD+ + ubiquinol | cytosol | 1.8.1.9 | TXNRD1 | 12435734, 8577704, 8999974 Closed in the default model.
Steroyl Coenzyme A, Hydrogen-Donor:Oxygen Oxidoreductase Polyunsaturated Fatty Acid Biosynthesis | 2 ferrocytochrome B5 + 2 H+ + O2 + palmitoyl-CoA -> 2 ferricytochrome B5 + 2 H2O + palmitoleoyl-CoA | cytosol | 1.14.19.1 | SCD or SCD5 | 15907797, 17530838, 18286258 Closed in the default model.
Steroyl Coenzyme A, Hydrogen-Donor:Oxygen Oxidoreductase Polyunsaturated Fatty Acid Biosynthesis | 2 ferrocytochrome B5 + 2 H+ + O2 + stearoyl-CoA -> 2 ferricytochrome B5 + 2 H2O + oleoyl-CoA | cytosol | 1.14.19.1 | SCD or SCD5 | 15907797, 17530838, 18286258 Closed in the default model.
2-Amino-4-Hydroxy-6- (Erythro-1, 2, 3-Trihydroxypropyl) Dihydropteridine Triphosphate Phosphohydrolase (Alkaline Optimum) | 3 H2O + 6-[(1S,2R)-1,2-dihydroxy-3-triphosphooxypropyl]-7,8-dihydropterin -> dihydroneopterin + 2 H+ + 3 Pi | extracellular | 3.1.3.1 | ALPL | 1730777 Closed in the default model.
3, 4-Dihydroxymandelaldehyde:NAD+ Oxidoreductase Tyrosine Metabolism | H2O + NAD+ + 3,4-dihydroxymandelaldehyde -> 2 H+ + NADH + 3,4-dihydroxymandelate | mitochondria | 1.2.1.5 | ALDH3B1 or ALDH3A1 or ALDH3B2 or ALDH1A3 | 10424772, 11958479, 3466164 Closed in the default model.
3, 4-Dihydroxymandelaldehyde:NADP+ Oxidoreductase Tyrosine Metabolism | H2O + NADP+ + 3,4-dihydroxymandelaldehyde -> 2 H+ + NADPH + 3,4-dihydroxymandelate | mitochondria | 1.2.1.5 | ALDH3B1 or ALDH3A1 or ALDH3B2 or ALDH1A3 | 11790142, 12604221 Closed in the default model.
3-Methoxy-4-Hydroxyphenylacetaldehyde:NAD+ Oxidoreductase Tyrosine Metabolism | H2O + NAD+ + 3-methoxy-4-hydroxyphenylacetaldehyde -> 2 H+ + NADH + homovanillate | mitochondria | 1.2.1.5 | ALDH3B1 or ALDH3A1 or ALDH3B2 or ALDH1A3 | 17379813, 18621017 Closed in the default model.
3-Methoxy-4-Hydroxyphenylacetaldehyde:NADP+ Oxidoreductase Tyrosine Metabolism | H2O + NADP+ + 3-methoxy-4-hydroxyphenylacetaldehyde -> 2 H+ + NADPH + homovanillate | mitochondria | 1.2.1.5 | ALDH3B1 or ALDH3A1 or ALDH3B2 or ALDH1A3 | 1898068 Closed in the default model.
3-Methoxy-4-Hydroxyphenylglycolaldehyde:NAD+ Oxidoreductase Tyrosine Metabolism | H2O + NAD+ + 3-methoxy-4-hydroxyphenylglycolaldehyde -> 2 H+ + NADH + vanillylmandelate | mitochondria | 1.2.1.5 | ALDH3B1 or ALDH3A1 or ALDH3B2 or ALDH1A3 | 17379813, 18621017 Closed in the default model.
3-Methoxy-4-Hydroxyphenylglycolaldehyde:NADP+ Oxidoreductase Tyrosine Metabolism | H2O + NADP+ + 3-methoxy-4-hydroxyphenylglycolaldehyde -> 2 H+ + NADPH + vanillylmandelate | mitochondria | 1.2.1.5 | ALDH3B1 or ALDH3A1 or ALDH3B2 or ALDH1A3 | 17379813, 18621017 Closed in the default model.
Uroporphyrinogen I Carboxy-Lyase | 4 H+ + uroporphyrinogen I <-> 4 CO2 + coproporphyrinogen I | extracellular | 4.1.1.37 | UROD | 17360334
Sterol O-Acyltransferase | cholesterol + (2E)-hexadecenoyl-CoA -> cholesterol-ester-palmn + CoA | endoplasmic reticulum | 2.3.1.26 | SOAT1 or SOAT2 | 2760547, 7822296, 9242919 Closed in the default model.
Glycerol-3-Phosphate 1-O-Acyltransferase | sn-glycerol-3-phosphate + (2E)-hexadecenoyl-CoA -> 1-acylglycerol-3P-palmn + CoA | cytosol | 2.3.1.15 | GPAT3 or GPAT4 | 12573444, 17170135, 17389595 Closed in the default model.
D-Galactosyl-N-Acetyl-D-Galactosaminyl- (N-Acetylneuraminyl)-D- Galactosyl-D-Glucosylceramide Galactohydrolase | H2O + GM1 -> galactose + GM2 | extracellular | 3.2.1.23 | GLB1 | 12133002, 4475632, 5810070
Acyl-CoA Oxidase | butyryl-CoA + ubiquinone -> crotonyl-CoA + ubiquinol | mitochondria | 1.3.3.6 | ACOX3 or ACOX1 | 17603022, 1774065, 3597357, 6240978, 7876265 Closed in the default model.
Long-Chain-Acyl Coenzyme A Dehydrogenase | gamma-linolenoyl-CoA + 4 H+ + 2 malonyl-CoA + 2 NADPH + 2 O2 -> 4 CO2 + 2 CoA + dihomo-gamma-linolenoyl-CoA + 2 H2O + 2 NADP+ | endoplasmic reticulum | 2.3.1.86 | - | - Closed in the default model.
Dihydrolipoyl Dehydrogenase | H+ + H2O2 + thiocyanate <-> H2O + hypothiocyanite | extracellular | 1.8.1.4 | LPO | 11013238, 9665099
RE0936E | H2O + beta-casomorphin -> isoleucine + beta-casomorphin (1-6) | extracellular | - | ACE2 | 10969042, 11815627 Closed in the default model.
RE0937E | H2O + neocasomorphin -> isoleucine + neocasomorphin (1-5) | extracellular | 3.1.6.2 | ACE2 | 10969042, 11815627 Closed in the default model.
RE0938E | H2O + apelin-13 -> phenylalanine + apelin-(1-12) | extracellular | - | ACE2 | 10969042, 11384769, 11815627 Closed in the default model.
Peroxidase | 3 H2O2 + 2 Cyanosulfurous Acid Anion -> 6 H+ + 2 H2O + 2 sulfite + 2 Cyanate | extracellular | 1.11.1.7 | LPO | 11013238
2',3'-Cyclic-Nucleotide 3'-Phosphodiesterase | H2O + 2,3-cyclic-UMP -> H+ + 3-UMP | extracellular | 3.1.4.37 | CNP | 12225906 Closed in the default model.
Chymase | 2 H2O + kinetensin -> leucine + phenylalanine + kinetensin 1-7 | extracellular | 3.4.21.39 | CMA1 | 1800960 Closed in the default model.
Carboxypeptidase A | H2O + kinetensin -> leucine + kinetensin 1-8 | extracellular | 3.4.17.1 | CPA1 or CPA2 or CPA5 or CPA6 | 1800960 Closed in the default model.
Carboxypeptidase A | H2O + neuromedin N -> leucine + neuromedin N(1-4) | extracellular | 3.4.17.1 | CPA1 or CPA2 or CPA5 or CPA6 | 1309362 Closed in the default model.
Peptidyl-Dipeptidase A | H2O + N-acetyl-seryl-aspartyl-lysyl-proline -> N-acetyl-seryl-aspartate + lysyl-proline | extracellular | 3.4.15.1 | ACE2 or ACE | 11244003 Closed in the default model.
Peroxidase | chloride + H+ + H2O2 <-> H2O + hypochlorite | extracellular | 1.11.1.7 | LPO | 10753880
Peroxidase | H+ + nitrite + hypochlorite <-> H2O + nitryl-chloride | extracellular | 1.11.1.7 | LPO | 9450756
Beta-Glucuronidase | H2O + gamma-CEHC-glucuronide <-> H+ + glucuronate + gamma-carboxyethyl-hydroxychroman | extracellular | 3.2.1.31 | KL | 10191290
Beta-Glucuronidase | H2O + alpha-CEHC-glucuronide -> H+ + glucuronate + 3-carboxy-alpha-chromanol | extracellular | 3.2.1.31 | KL | 10191290, 10690708, 11087858, 11818531 Closed in the default model.
P-Cresol Sulfate Formation from P-Cresol | PAPS + P-Cresol -> PAP + P-Cresol Sulfate | cytosol | - | SULT1A1 | 19667173, 22306194 Closed in the default model.
Oxaloacetate Decarboxylase | H+ + OAA -> CO2 + pyruvate | cytosol | - | - | - Closed in the default model.
Transport of De-Fuc Form of Pa6, Lysosomal | de-Fuc form of PA6 (wo peptide linkage) [cytosol] <-> de-Fuc form of PA6 (wo peptide linkage) [lysosome] | several | - | - | -
2-Deoxyuridine 5-Diphosphate:Oxidized-Thioredoxin 2-Oxidoreductase | dADP + H2O + oxidized thioredoxin -> ADP + thioredoxin | mitochondria | 1.17.4.1 | (RRM2B and TXN2 and RRM1 and RRM2) or (RRM2B and TXN and RRM1 and RRM2) | 5553404, 5671058
NADPH:Oxidized-Thioredoxin Oxidoreductase | NADP+ + thioredoxin -> H+ + NADPH + oxidized thioredoxin | mitochondria | 1.8.1.9 | TXNRD2 or TXNRD1 | 5553404, 5671058
2-Deoxyuridine 5-Diphosphate:Oxidized-Thioredoxin 2-Oxidoreductase | dGDP + H2O + oxidized thioredoxin -> GDP + thioredoxin | mitochondria | 1.17.4.1 | (RRM2B and TXN2 and RRM1 and RRM2) or (RRM2B and TXN and RRM1 and RRM2) | 5553404, 5671058

Genes: CA12, CA2, CA9, CA14, CA6, CA1, NAE1, CA3, CA4, CA7, CA5B, CA5A, CA8, CA13, CAT, ABTB2, PRDX6, EPX, PXDN, PXDNL, LPO, ADHFE1, ADH6, PTGR3, ADH1A, ADH7, ADH1B, ADH5, ADH4, ADH1C, LHPP, PPA2, PRUNE1, PPA1, MPO, TPO, TXNRD1, SCD, SCD5, ALPL, ALDH3B1, ALDH3A1, ALDH3B2, ALDH1A3, UROD, SOAT1, SOAT2, GPAT3, GPAT4, GLB1, RRM2B, TXN2, RRM1, RRM2, TXN, TXNRD2, ACOX3, ACOX1, ACE2, CNP, CMA1, CPA1, CPA2, CPA5, CPA6, ACE, KL, SULT1A1

Subsystem: Miscellaneous